38323.36 (emmamglass/Bacterial_Pathogens_GENRE_Database): Carotenoid biosynthesis
Organism: Bartonella henselae
3 reactions and 1 gene.
The model file names no subsystems; reactions are grouped by the subsystem or pathway that their identifiers have in BiGG, VMH, KEGG or MetaCyc, so a group may be only a fragment of its pathway.
The model names genes by KEGG entries, such as bhe:BH05660. These are probably homologs, not this organism's own genes.

1. Prephytoene-Diphosphate Synthase (rxn27520_c), EC 2.5.1.32, 2.5.1.99
   2 Geranylgeranyl diphosphate -> PPi + H+ + Prephytoene diphosphate  (cytosol)
   Genes: bhe:BH05660

2. Prephytoene-Diphosphate Synthase (rxn28890_c), EC 2.5.1.32
   Prephytoene diphosphate <-> 15-cis-Phytoene + PPi + H+  (cytosol)
   Genes: bhe:BH05660

3. PSase (rxn28382_c), EC 2.5.1.32
   Prephytoene diphosphate <-> Phytoene + PPi + H+  (cytosol)
   Genes: bhe:BH05660